One subsystem of BiGGr 562_13753, a genome-scale metabolic model of Escherichia coli (genome 562.13753): 12 reactions and 14 genes.
The model file names no subsystems; reactions are grouped by the subsystem or pathway that their identifiers have in BiGG, VMH, KEGG or MetaCyc, so a group may be only a fragment of its pathway.

reaction | equation | compartment | EC | gene rule | PMID
glucose 6-phosphate dehydrogenase | D-glucopyranose 6-phosphate(2-) + NADP(3-) ⇌ 6-O-phosphonato-D-glucono-1,5-lactone(2-) + hydron + NADPH(4-) | cytosol | 1.1.1.363, 1.1.1.49 | MAILLFGJ_02400 | -
6-phosphogluconolactonase | 6-O-phosphonato-D-glucono-1,5-lactone(2-) + H2O → 6-phosphonatooxy-D-gluconate + hydron | cytosol | 3.1.1.31 | MAILLFGJ_01281 | -
6-phosphogluconate dehydratase | 6-phosphonatooxy-D-gluconate → 2-dehydro-3-deoxy-6-phosphonato-D-gluconate(3-) + H2O | cytosol | 4.2.1.12 | MAILLFGJ_02399 | -
2-dehydro-3-deoxy-phosphogluconate aldolase | 2-dehydro-3-deoxy-6-phosphonato-D-gluconate(3-) → glyceraldehyde 3-phosphate(2-) + pyruvate | cytosol | 4.1.2.14, 4.1.2.55 | MAILLFGJ_02398 | -
transaldolase | glyceraldehyde 3-phosphate(2-) + sedoheptulose 7-phosphate(2-) ⇌ D-erythrose 4-phosphate(2-) + beta-D-fructofuranose 6-phosphate(2-) | cytosol | 2.2.1.2 | MAILLFGJ_00518 or MAILLFGJ_03062 | -
Sedoheptulose 1,7-bisphosphate D-glyceraldehyde-3-phosphate-lyase | sedoheptulose 1,7-bisphosphate(4-) ⇌ glycerone phosphate(2-) + D-erythrose 4-phosphate(2-) | cytosol | 4.1.2, 4.1.2.13 | MAILLFGJ_03641 | -
transketolase | D-erythrose 4-phosphate(2-) + D-xylulose 5-phosphate(2-) ⇌ beta-D-fructofuranose 6-phosphate(2-) + glyceraldehyde 3-phosphate(2-) | cytosol | 2.2.1.1 | MAILLFGJ_03655 or MAILLFGJ_03063 | -
transketolase | D-ribofuranose 5-phosphate(2-) + D-xylulose 5-phosphate(2-) ⇌ glyceraldehyde 3-phosphate(2-) + sedoheptulose 7-phosphate(2-) | cytosol | 2.2.1.1 | MAILLFGJ_03655 or MAILLFGJ_03063 | -
phosphofructokinase (s7p) | ATP(4-) + sedoheptulose 7-phosphate(2-) → ADP(3-) + hydron + sedoheptulose 1,7-bisphosphate(4-) | cytosol | 2.7.1, 2.7.1.11 | MAILLFGJ_04659 | -
phosphogluconate dehydrogenase | 6-phosphonatooxy-D-gluconate + NADP(3-) → CO2 + NADPH(4-) + D-ribulose 5-phosphate(2-) | cytosol | 1.1.1.351, 1.1.1.44 | MAILLFGJ_02660 | -
ribulose 5-phosphate 3-epimerase | D-ribulose 5-phosphate(2-) ⇌ D-xylulose 5-phosphate(2-) | cytosol | 5.1.3.1 | MAILLFGJ_04116 | -
ribose-5-phosphate isomerase | D-ribofuranose 5-phosphate(2-) ⇌ D-ribulose 5-phosphate(2-) | cytosol | 5.3.1.6 | MAILLFGJ_03630 or MAILLFGJ_00096 | -

Subsystem: Pentose phosphate pathway